Thiamine metabolism in Bifidobacterium longum subsp. infantis (strain ATCC 15697 / DSM 20088 / JCM 1222 / NCTC 11817 / S12)
Subsystem of Path2Models BMID000000141693, a genome-scale metabolic model of Bifidobacterium longum subsp. infantis (strain ATCC 15697 / DSM 20088 / JCM 1222 / NCTC 11817 / S12). It holds 10 reactions and 8 genes.
The model assigns no subsystems; reactions are grouped by the KEGG pathway of their KEGG reaction, so a group may be only a fragment of its pathway. Arrows are two-way because the pipeline did not curate directions.

- Thiamin triphosphate + ADP ⇌ ATP + Thiamine diphosphate in the intracellular. ATP:thiamine-diphosphate phosphotransferase (EC 2.7.4.15, 2.7.6.2), encoded by Blon_0901.
- H(+) + AMP + Thiamine diphosphate ⇌ ATP + Thiamine in the intracellular. ATP:thiamine diphosphotransferase (EC 2.7.6.2), encoded by Blon_0901.
- H2O + Thiamine ⇌ H(+) + 4-amino-5-hydroxymethyl-2-methylpyrimidine + 5-(2-hydroxyethyl)-4-methylthiazole in the intracellular. Thiamin hydrolase (EC 3.5.99.2), encoded by Blon_1460.
- 4-amino-5-hydroxymethyl-2-methylpyrimidine ⇌ 5-amino-1-(5-phosphonato-D-ribosyl)imidazol-3-ium in the intracellular. R03472, encoded by Blon_0796.
- H(+) + ADP + 4-amino-2-methyl-5-phosphonatomethylpyrimidine(2-) ⇌ ATP + 4-amino-5-hydroxymethyl-2-methylpyrimidine in the intracellular. ATP:4-amino-5-hydroxymethyl-2-methylpyrimidine 5-phosphotransferase (EC 2.7.1.49), encoded by Blon_0794.
- H(+) + ADP + 4-methyl-5-(2-phosphonatooxyethyl)thiazole(2-) ⇌ ATP + 5-(2-hydroxyethyl)-4-methylthiazole in the intracellular. ATP:4-methyl-5-(2-hydroxyethyl)-thiazole 2-phosphotransferase (EC 2.7.1.50), encoded by Blon_0797.
- Thiamin triphosphate + H2O ⇌ H(+) + Thiamine diphosphate + phosphate in the intracellular. Thiamin-triphosphate phosphohydrolase (EC 3.6.1.28), encoded by Blon_0901.
- L-cysteine zwitterion + [Enzyme]-cysteine ⇌ L-alanine zwitterion + [Enzyme]-S-sulfanylcysteine in the intracellular. L-cysteine:[ThiI] sulfurtransferase (EC 2.8.1.7), encoded by Blon_0913 or Blon_1591.
- 2-Methyl-4-amino-5-hydroxymethylpyrimidine diphosphate + ADP ⇌ ATP + 4-amino-2-methyl-5-phosphonatomethylpyrimidine(2-) in the intracellular. ATP:4-amino-2-methyl-5-phosphomethylpyrimidine phosphotransferase (EC 2.7.4.7), encoded by Blon_0794.
- H(+) + pyruvate + D-glyceraldehyde 3-phosphate ⇌ CO(2) + 1-deoxy-D-xylulose 5-phosphate(2-) in the intracellular. 1-Deoxy-D-xylulose-5-phosphate pyruvate-lyase (carboxylating) (EC 2.2.1.7), encoded by Blon_1983.

Genes: Blon_0901, Blon_1460, Blon_0913, Blon_1591, Blon_0796, Blon_0797, Blon_0794, Blon_1983